Lactobacillus curvatus strain FBA2 (Tjmoutinho/Lactobacillus): Ubiquinone and other terpenoid-quinone biosynthesis
Organism: Latilactobacillus curvatus
6 reactions.
The model file names no subsystems; reactions are grouped by the subsystem or pathway that their identifiers have in BiGG, VMH, KEGG or MetaCyc, so a group may be only a fragment of its pathway.

1. S-adenosyl-L-methionine:3-(all-trans-octaprenyl)benzene-1,2-diol 2-O-methyltransferase (rxn03395_c), EC 2.1.1.222
   S-Adenosyl-L-methionine + 2-Octaprenyl-6-hydroxyphenol => S-Adenosyl-homocysteine + H+ + 2-Octaprenyl-6-methoxyphenol  (cytosol)

2. all-trans-octaprenyl-diphosphate:4-hydroxybenzoate 3-octaprenyltransferase (rxn03893_c), EC 2.5.1.-, 2.5.1.39
   4-Hydroxybenzoate + Farnesylfarnesylgeraniol => PPi + H+ + 3-Octaprenyl-4-hydroxybenzoate  (cytosol)

3. 3-octaprenyl-4-hydroxybenzoate carboxy-lyase (rxn03393_c), EC 4.1.1.-
   H+ + 3-Octaprenyl-4-hydroxybenzoate => CO2 + 2-Octaprenylphenol  (cytosol)

4. rxn03397_c, EC 2.1.1.201
   S-Adenosyl-L-methionine + 2-Octaprenyl-6-methoxy-1,4-benzoquinone => S-Adenosyl-homocysteine + H+ + 2-Octaprenyl-3-methyl-6-methoxy-1,4-benzoquinone  (cytosol)

5. 2-Octaprenyl-3-methyl-6-methoxy-1,4-benzoquinone ,NADPH2:oxygen oxidoreductase (rxn04139_c), EC 1.14.13.-
   NADPH + O2 + H+ + 2-Octaprenyl-3-methyl-6-methoxy-1,4-benzoquinone => H2O + NADP + 2-Octaprenyl-3-methyl-5-hydroxy-6-methoxy-1,4-benzoquinone  (cytosol)

6. 3-demethylubiquinone-9 3-o-methyltransferase (rxn11946_c), EC 2.1.1.64
   S-Adenosyl-L-methionine + 2-Octaprenyl-3-methyl-5-hydroxy-6-methoxy-1,4-benzoquinone => S-Adenosyl-homocysteine + H+ + Ubiquinone-8  (cytosol)